UDP-N-acetylmuramoyl-pentapeptide biosynthesis I (meso-diaminopimelate containing) in an organism or community that the file does not name
Subsystem of 376_genome (pavan-kumar-s/community_modelling), a genome-scale metabolic model of an organism or community that the file does not name. It holds 7 reactions and 6 genes.

1. Phosphoenolpyruvate:UDP-N-acetyl-D-glucosamine 1-carboxyvinyl-transferase (rxn00461_c0), EC 2.5.1.7
   Phosphoenolpyruvate + UDP-N-acetylglucosamine → Phosphate + UDP-N-acetylglucosamine enolpyruvate  (cytosol)
   Genes: NODE_7_40104_41402

2. UDP-N-acetylmuramate:NADP+ oxidoreductase (rxn02284_c0), EC 1.3.1.98, 1.1.1.158
   H+ + NADH + UDP-N-acetylglucosamine enolpyruvate → NAD + UDP-MurNAc  (cytosol)
   Genes: NODE_6_328741_329724

3. UDP-N-acetylmuramate:L-alanine ligase (ADP-forming) (rxn02286_c0), EC 6.3.2.8
   ATP + L-Alanine + UDP-MurNAc → H+ + ADP + Phosphate + UDP-N-acetylmuramoyl-L-alanine  (cytosol)
   Genes: NODE_1_948010_946649

4. UDP-N-acetylmuramoyl-L-alanine:D-glutamate ligase(ADP-forming) (rxn02008_c0), EC 6.3.2.9
   ATP + D-Glutamate + UDP-N-acetylmuramoyl-L-alanine → H+ + ADP + Phosphate + UDP-N-acetylmuramoyl-L-alanyl-D-glutamate  (cytosol)
   Genes: NODE_1_951993_950665

5. UDP-N-acetylmuramoyl-L-alanyl-D-glutamate:(L)-meso-2,6-diaminoheptanedioate gamma-ligase (ADP-forming) (rxn02011_c0), EC 6.3.2.13
   ATP + meso-2,6-Diaminopimelate + UDP-N-acetylmuramoyl-L-alanyl-D-glutamate → H+ + ADP + Phosphate + UDP-N-acetylmuramoyl-L-alanyl-D-gamma-glutamyl-meso-2-6-diaminopimelate  (cytosol)
   Genes: NODE_1_954945_953509

6. UDP-N-acetylmuramate:NADP+ oxidoreductase (rxn02285_c0), EC 1.3.1.98, 1.1.1.158
   H+ + NADPH + UDP-N-acetylglucosamine enolpyruvate → NADP + UDP-MurNAc  (cytosol)
   Genes: NODE_6_328741_329724

7. D-AlanineD-Alanine ligase (ADP-forming) (rxn00851_c0), EC 6.3.2.4
   ATP + 2 D-Alanine → H+ + ADP + Phosphate + Ala-Ala  (cytosol)
   Genes: NODE_1_1267960_1268916

Genes: NODE_7_40104_41402, NODE_1_1267960_1268916, NODE_1_951993_950665, NODE_1_954945_953509, NODE_6_328741_329724, NODE_1_948010_946649